A KEGG organism pathway
Organism: Geobacter sp. FeAm09 (Prokaryotes > Bacteria > Thermodesulfobacteriota > Geobacter)
Projected from a reference pathway through KEGG orthologs, so not all of it need apply to this organism.

## Genes
  FO488_02915: Rne/Rng family ribonuclease [K08300; EC 3.1.26.12]
  FO488_09315: DEAD/DEAH box helicase [K03732; EC 5.6.2.7]
  FO488_08430: phosphopyruvate hydratase [K01689; EC 4.2.1.11]
  pnp (FO488_06605): polyribonucleotide nucleotidyltransferase [K00962; EC 2.7.7.8]
  FO488_14705: DEAD/DEAH box helicase [K11927; EC 5.6.2.7]
  rnr (FO488_06390): ribonuclease R [K12573; EC 3.1.13.1]
  recQ (FO488_09335): DNA helicase RecQ [K03654; EC 5.6.2.4]
  FO488_03895: transcription termination factor Rho [K03628]
  rny (FO488_17180): ribonuclease Y [K18682; EC 3.1.-.-]
  pfkA (FO488_07895): 6-phosphofructokinase [K00850; EC 2.7.1.11]
  dnaK (FO488_13900): molecular chaperone DnaK [K04043]
  groL (FO488_14350): chaperonin GroEL [K04077; EC 5.6.1.7]
  hfq (FO488_02410): RNA chaperone Hfq [K03666]
  ppk1 (FO488_09605): polyphosphate kinase 1 [K00937; EC 2.7.4.1]
  pcnB (FO488_02275): polynucleotide adenylyltransferase PcnB [K00970; EC 2.7.7.19]

The pathway described above: RNA degradation - Geobacter sp. FeAm09
KEGG pathway gef03018
Class: Genetic Information Processing > Folding, sorting and degradation
